One subsystem of KBase model GCF_000304215.1, a genome-scale metabolic model of Bifidobacterium asteroides PRL2011: 5 reactions and 2 genes.
The model file names no subsystems; reactions are grouped by the subsystem or pathway that their identifiers have in BiGG, VMH, KEGG or MetaCyc, so a group may be only a fragment of its pathway.

reaction | equation | compartment | EC | gene rule | PMID
ATP:thiamine diphosphotransferase | ATP + Thiamin <=> AMP + TPP + H+ | cytosol | 2.7.6.2 | BAST_RS03025 | -
1-Deoxy-D-xylulose-5-phosphate pyruvate-lyase (carboxylating) | Pyruvate + H+ + Glyceraldehyde3-phosphate => CO2 + 1-deoxy-D-xylulose5-phosphate | cytosol | 2.2.1.7 | BAST_RS05965 | -
ATP:4-amino-2-methyl-5-phosphomethylpyrimidine phosphotransferase | ATP + H+ + 4-Amino-5-phosphomethyl-2-methylpyrimidine => ADP + 4-Amino-2-methyl-5-diphosphomethylpyrimidine | cytosol | 2.7.4.7 | - | -
2-methyl-4-amino-5-hydroxymethylpyrimidine-diphosphate:4-methyl-5-(2-phosphoethyl)-thiazole 2-methyl-4-aminopyridine-5-methenyltransferase | 4-Methyl-5--2-phosphoethyl-thiazole + 4-Amino-2-methyl-5-diphosphomethylpyrimidine => PPi + Thiamine phosphate | cytosol | 2.5.1.3 | - | -
ATP:thiamin-phosphate phosphotransferase | ATP + H+ + Thiamine phosphate => ADP + TPP | cytosol | 2.7.4.16 | - | -

Genes: BAST_RS03025, BAST_RS05965

Subsystem: Thiamine metabolism